Phospholipid Biosynthesis CL(14:0/15:0cycw5/14:0/17:0cycw7) (SMP0608560)

Organism: Tannerella forsythia
Category: Metabolite Pathway / Metabolic
Propagated by homology from SMP0001045

Summary
Phospholipids are membrane components in E. coli. The major phospholipids of E. coli are phosphatidylethanolamine, phosphatidylglycerol, and cardiolipin. All phospholipids contain sn-glycerol-3-phosphate esterified with fatty acids at the sn-1 and sn-2 positions. The reaction starts from a glycerone phosphate (dihydroxyacetone phosphate) produced in glycolysis. The glycerone phosphate is transformed into an sn-glycerol 3-phosphate (glycerol 3 phosphate) by NADPH-driven glycerol-3-phosphate dehydrogenase. sn-Glycerol 3-phosphate is transformed to a 1-acyl-sn-glycerol 3-phosphate (lysophosphatidic acid). This can be achieved by an sn-glycerol-3-phosphate acyltransferase that interacts either with a long-chain acyl-CoA or with an acyl-[acp]. The 1-acyl-sn-glycerol 3-phosphate is transformed into a 1,2-diacyl-sn-glycerol 3-phosphate (phosphatidic acid) through a 1-acylglycerol-3-phosphate O-acyltransferase. This compound is then converted into a CPD-diacylglycerol through a CTP phosphatidate cytididyltransferase. CPD-diacylglycerol can be transformed either into an L-1-phosphatidylserine or an L-1-phosphatidylglycerol-phosphate through a phosphatidylserine synthase or a phosphatidylglycerophosphate synthase, respectively. The L-1-phosphatidylserine transforms into L-1-phosphatidylethanolamine through a phosphatidylserine decarboxylase. On the other hand, L-1-phosphatidylglycerol-phosphate gets transformed into an L-1-phosphatidyl-glycerol through a phosphatidylglycerophosphatase. These 2 products combine to produce a cardiolipin and an ethanolamine. The L-1 phosphatidyl-glycerol can also interact with cardiolipin synthase resulting in a glycerol and a cardiolipin.

Reactions among these elements
1. PG(14:0/17:0cycw7) + PG(14:0/15:0cycw5) => Glycerol + CL(14:0/15:0cycw5/14:0/17:0cycw7); catalysed by cardiolipin synthase

Proteins
Glycerol-3-phosphate dehydrogenase; 1-acyl-sn-glycerol-3-phosphate acyltransferase; Phosphatidate cytidylyltransferase; Thioredoxin; 1,4-alpha-glucan branching enzyme GlgB; Cardiolipin synthase; Pyruvate dehydrogenase

Genes in the diagram
gpsA, CLI86_02980, EII41_05360, cdsA, EII40_08765, EII41_12030, EII40_11420, EII41_09270, glgB, cls

Metabolites
9,10-Methylenetetradecanoyl-CoA; acyl-[acp] ; a holo-[acyl-carrier protein]; Antigen; Carbon dioxide; CDP-DG(14:0/15:0cycw5); CDP-DG(14:0/17:0cycw7); CL(14:0/15:0cycw5/14:0/17:0cycw7); Coenzyme A; Cytidine monophosphate; Cytidine triphosphate; Dihydroxyacetone phosphate; Ethanolamine; Glycerol; Glycerol 3-phosphate; Hydrogen Ion; L-Serine; LysoPA(14:0/0:0); NADP; NADPH; PA(14:0/15:0cycw5); PE(14:0/15:0cycw5); PG(14:0/15:0cycw5); PG(14:0/17:0cycw7); PGP(14:0/17:0cycw7); Phosphate; Protein; PS(14:0/15:0cycw5); Pyrophosphate; Tetradecanoyl-CoA ; Thioredoxin; Water